Path2Models BMID000000140647: Reactions with no subsystem (part 2 of 2)
Organism: Borrelia hermsii (strain DAH)
211 reactions and 110 genes.

reaction | equation | compartment | EC | gene rule | PMID
Deoxynucleoside triphosphate:DNA deoxynucleotidyltransferase | 2'-deoxyribonucleoside triphosphate + DNA ⇌ diphosphate(3-) + DNA | intracellular | 2.7.7.31, 2.7.7.49, 2.7.7.7 | MetaCyc_GJES_432_MONOMER or MetaCyc_GJES_459_MONOMER or MetaCyc_GJES_547_MONOMER or MetaCyc_GJES_579_MONOMER or MetaCyc_GJES_770_MONOMER | -
MNXR61738_i | DNA + an alkylated nucleobase ⇌ an alkylated DNA + H2O | intracellular | 3.2.2.21 | MetaCyc_GJES_416_MONOMER | -
MNXR63935_i | Dimethylallyl diphosphate + polynucleotide ⇌ diphosphate(3-) + a tRNA containing N6-dimethylallyladenosine | intracellular | 2.5.1.75 | MetaCyc_GJES_830_MONOMER | -
MNXR63945_i | H(+) + diphosphate(3-) + GTP ⇌ H(+) + guanosine 3'-diphosphate 5'-triphosphate + H2O | intracellular | 3.1.7.2 | MetaCyc_GJES_189_MONOMER | -
RXN66-483 | a 2-methyl branched 2,3,4-saturated fatty acid: + CoA + ATP ⇌ a 2-methyl branched 2,3,4-saturated fatty acyl-CoA: + diphosphate(3-) + AMP | intracellular | - | MetaCyc_GJES_134_MONOMER or MetaCyc_GJES_591_MONOMER | -
MNXR2015_i | diphosphate(3-) + AMP + linoleoyl-CoA(4-) ⇌ CoA + linoleate + ATP | intracellular | 6.2.1.3 | MetaCyc_GJES_134_MONOMER or MetaCyc_GJES_591_MONOMER | -
MNXR64141_i | diphosphate(3-) + AMP + a 3-methyl-branched 2,3,4-saturated fatty acyl-CoA ⇌ CoA + ATP + a 3-methyl-branched 2,3,4-saturated fatty acid | intracellular | 6.2.1.- | MetaCyc_GJES_134_MONOMER or MetaCyc_GJES_591_MONOMER | -
MNXR22988_i | diphosphate(3-) + AMP + acyl-CoA ⇌ CoA + ATP + oleate | intracellular | 6.2.1.3 | MetaCyc_GJES_134_MONOMER or MetaCyc_GJES_591_MONOMER | -
MNXR22237_i | H2O + an all-trans-retinyl ester ⇌ oleate + all-trans-retinol | intracellular | 3.1.1.1 | MetaCyc_GJES_647_MONOMER | -
MNXR2010_i | diphosphate(3-) + AMP + oleoyl-CoA(4-) ⇌ CoA + ATP + oleate | intracellular | 6.2.1.3 | MetaCyc_GJES_134_MONOMER or MetaCyc_GJES_591_MONOMER | -
MNXR22341_i | diphosphate(3-) + AMP + 3-[(3aS,4S,7aS)-7a-methyl-1,5-dioxo-octahydro-1H-inden-4-yl]propanoyl-CoA ⇌ CoA + ATP + 9,17-dioxo-1,2,3,4,10,19-hexanorandrostan-5-oate | intracellular | 6.2.1.3 | MetaCyc_GJES_134_MONOMER or MetaCyc_GJES_591_MONOMER | -
MNXR55347_i | diphosphate(3-) + AMP + α-linolenoyl-CoA ⇌ CoA + ATP + alpha-linolenate | intracellular | 6.2.1.3 | MetaCyc_GJES_134_MONOMER or MetaCyc_GJES_591_MONOMER | -
MNXR61858_i | diphosphate(3-) + AMP + a 2,3,4-saturated fatty acyl CoA ⇌ CoA + ATP + a 2,3,4-saturated fatty acid | intracellular | 6.2.1.3 | MetaCyc_GJES_134_MONOMER or MetaCyc_GJES_591_MONOMER | -
MNXR62670_i | 2 H(+) + 3-oxocholest-4-en-26-oate + CoA + ATP ⇌ diphosphate(3-) + AMP + 3-oxocholest-4-en-26-oyl-CoA | intracellular | 6.2.1.3 | MetaCyc_GJES_134_MONOMER or MetaCyc_GJES_591_MONOMER | -
MNXR62726_i | diphosphate(3-) + AMP + eicosapentaenoyl-CoA ⇌ CoA + all-cis-5,8,11,14,17-icosapentaenoate + ATP | intracellular | 6.2.1.3 | MetaCyc_GJES_134_MONOMER or MetaCyc_GJES_591_MONOMER | -
MNXR1994_i | caprate + CoA + ATP ⇌ diphosphate(3-) + AMP + decanoyl-CoA | intracellular | 6.2.1.3 | - | -
MNXR64149_i | diphosphate(3-) + AMP + a straight chain 2,3,4-saturated fatty acyl CoA ⇌ CoA + ATP + a straight chain 2,3,4-saturated fatty acid | intracellular | 6.2.1.- | - | -
MNXR2041_i | diphosphate(3-) + AMP + octanoyl-CoA(4-) ⇌ CoA + ATP + octanoate | intracellular | 6.2.1.2, 6.2.1.3 | - | -
RXN66-480 | phytenate: C20H37O2 + ATP + CoA ⇌ phytenoyl-CoA: C41H68N7O17P3S + AMP + diphosphate(3-) | intracellular | - | MetaCyc_GJES_134_MONOMER or MetaCyc_GJES_591_MONOMER | -
RXN66-484 | pristanate + CoA + ATP ⇌ pristanoyl-CoA + diphosphate(3-) + AMP | intracellular | - | - | -
MNXR55353_i | diphosphate(3-) + (Z)-15-tetracosenoyl-CoA + AMP ⇌ CoA + ATP + nervonate | intracellular | 6.2.1.3 | MetaCyc_GJES_134_MONOMER or MetaCyc_GJES_591_MONOMER | -
MNXR62071_i | ATP + messenger RNA ⇌ diphosphate(3-) + messenger RNA | intracellular | 2.7.7.19 | MetaCyc_GJES_708_MONOMER | -
MNXR64146_i | diphosphate(3-) + AMP + a (R)-2-hydroxy straight chain 2,3,4-saturated fatty acyl CoA ⇌ CoA + ATP + a (R)-2-hydroxy straight chain 2,3,4-saturated fatty acid | intracellular | 6.2.1.- | - | -
MNXR63932_i | H(+) + a 1,2-diacylglycerol-3-phosphate + CTP(3-) ⇌ diphosphate(3-) + a CDP-2,3,4-saturated-diacylglycerol | intracellular | 2.7.7.41 | MetaCyc_GJES_115_MONOMER | -
MNXR63196_i | 2 H(+) + diphosphate(3-) + AMP + a [tRNAIle2]-2-lysidine34 ⇌ a [tRNAIle2]-cytidine34 + ATP + L-lysinium(1+) | intracellular | 6.3.4.19 | MetaCyc_GJES_795_MONOMER | -
MNXR14612_i | diphosphate(3-) + RNA ⇌ RNA + ribonucleoside triphosphate | intracellular | 2.7.7.48, 2.7.7.6 | MetaCyc_GJES_376_MONOMER or MetaCyc_GJES_377_MONOMER or MetaCyc_GJES_501_MONOMER | -
MNXR17217_i | RNA + ribonucleoside diphosphate ⇌ RNA + phosphate | intracellular | 2.7.7.56, 2.7.7.8 | MetaCyc_GJES_814_MONOMER | -
MNXR61660_i | RNA + H2O ⇌ a 3' phosphooligonucleotide + nucleoside 3'-phosphate | intracellular | 3.1.27.1, 3.1.27.5 | MetaCyc_GJES_760_MONOMER | -
ATP:nucleoside-diphosphate phosphotransferase | H(+) + ATP + ribonucleoside diphosphate ⇌ ribonucleoside triphosphate + ADP | intracellular | 2.7.4.6 | MetaCyc_GJES_462_MONOMER | -
NTP phosphohydrolase | H2O + ribonucleoside triphosphate ⇌ 2 H(+) + ribonucleoside diphosphate + phosphate | intracellular | 3.6.1.15, 3.6.4.13 | MetaCyc_GJES_241_MONOMER | -
MNXR24306_i | a polycistronic tRNA precursor ⇌ a polycistronic tRNA precursor + a tRNA precursor with a 5' extension and a long 3' trailer | intracellular | 3.1.26.12 | MetaCyc_GJES_760_MONOMER | -
MNXR24217_i | a peptidoglycan polymer ⇌ a peptidoglycan polymer with GlcNAc end + a peptidoglycan polymer with 1,6-anhydromuropeptide end | intracellular | 3.2.1.- | MetaCyc_GJES_255_MONOMER | -
MNXR24194_i | a DNA segment ⇌ a DNA segment in reverse orientation | intracellular | 5.99.1.- | MetaCyc_GJES_128_MONOMER | -
MNXR20373_i | H(+) + alpha-D-galactose 1-phosphate(2-) + ADP ⇌ ATP + alpha-D-galactose | intracellular | 2.7.1.6 | - | -
MNXR8754_i | beta-D-galactose ⇌ alpha-D-galactose | intracellular | 5.1.3.3, 5.1.3.- | - | -
MNXR61542_i | H(+) + a 3-D-glucosyl-1,2-diacylglycerol + UDP ⇌ UDP-D-glucose(2-) + 1,2-diacyl-sn-glycerol | intracellular | 2.4.1.157 | MetaCyc_GJES_449_MONOMER | -
MNXR62209_i | H2O + methyl (-)-jasmonate ⇌ H(+) + methanol + jasmonate | intracellular | 3.1.1.1 | MetaCyc_GJES_647_MONOMER | -
MNXR24752_i | H(+) + methanol + salicylate ⇌ methyl salicylate + H2O | intracellular | 3.1.1.1 | MetaCyc_GJES_647_MONOMER | -
MNXR21002_i | H(+) + methanol + indole-3-acetate ⇌ methyl indole-3-acetate + H2O | intracellular | 3.1.1.1 | MetaCyc_GJES_647_MONOMER | -
MNXR22022_i | H2O + benzyl-6-hydroxy-2-cyclohexene-on-oyl ⇌ H(+) + benzyl alcohol + 6-hydroxy-2-cyclohexen-one-carboxylate | intracellular | 3.1.1.1 | MetaCyc_GJES_647_MONOMER | -
MNXR22021_i | H2O + salicyl-6-hydroxy-2-cyclohexene-on-oyl ⇌ H(+) + salicyl alcohol + 6-hydroxy-2-cyclohexen-one-carboxylate | intracellular | 3.1.1.1 | MetaCyc_GJES_647_MONOMER | -
MNXR22346_i | H2O + 3-[(3aS,4S,5R,7aS)-5-hydroxy-7a-methyl-1-oxo-octahydro-1H-inden-4-yl]-3-oxopropanoyl-CoA ⇌ H(+) + 3-[(3aS,4S,5R,7aS)-5-hydroxy-7a-methyl-1-oxo-octahydro-1H-indene-4-carboxylate + acetyl-CoA(4-) | intracellular | 3.1.2.- | - | -
MNXR62625_i | CoA + β-ketovaleryl-CoA ⇌ acetyl-CoA(4-) + propanoyl-CoA | intracellular | 2.3.1.9 | MetaCyc_GJES_105_MONOMER | -
MNXR62028_i | CoA + 2-methylacetoacetyl-CoA(4-) ⇌ acetyl-CoA(4-) + propanoyl-CoA | intracellular | 2.3.1.9 | MetaCyc_GJES_105_MONOMER | -
MNXR61851_i | CoA + acetoacetyl-CoA ⇌ 2 acetyl-CoA(4-) | intracellular | 2.3.1.9 | MetaCyc_GJES_105_MONOMER | -
MNXR61984_i | H2O + acetyl-CoA(4-) + acetoacetyl-CoA ⇌ H(+) + CoA + (3S)-3-hydroxy-3-methylglutaryl-CoA(5-) | intracellular | 2.3.3.10 | MetaCyc_GJES_684_MONOMER | -
MNXR61838_i | ATP + double-stranded DNA ⇌ a negatively supercoiled DNA + ADP + phosphate | intracellular | 5.99.1.3 | MetaCyc_GJES_429_MONOMER or MetaCyc_GJES_430_MONOMER | -
MNXR20040_i | a negatively supercoiled DNA ⇌ a relaxed DNA | intracellular | 5.99.1.2 | MetaCyc_GJES_34_MONOMER or MetaCyc_GJES_35_MONOMER or MetaCyc_GJES_837_MONOMER | -
MNXR63934_i | protoporphyrinogen(2-) + 3 a menaquinone ⇌ 3 a menaquinol + Protoporphyrin | intracellular | 1.3.5.3 | - | -
MNXR52112_i | succinate(2-) + a menaquinone ⇌ a menaquinol + fumarate(2-) | intracellular | 1.3.5.4 | - | -
MNXR36979_i | N-acyl-D-glucosamine 6-phosphate ⇌ an N-acyl-D-mannosamine 6-phosphate | intracellular | 5.1.3.9 | MetaCyc_GJES_645_MONOMER | -
MNXR63859_i | double-stranded DNA ⇌ a 5'-phosphooligonucleotide | intracellular | 3.1.11.5 | MetaCyc_GJES_634_MONOMER or MetaCyc_GJES_635_MONOMER or MetaCyc_GJES_636_MONOMER | -
MNXR37391_i | ditrans,octacis-undecaprenyl phosphate + UDP-N-acetylmuramoyl-L-alanyl-γ-D-glutamyl-L-lysyl-D-alanine ⇌ N-acetylmuramoyl-L-alanyl-γ-D-glutamyl-L-lysyl- D-alanyl-diphosphoundecaprenol + UMP(2-) | intracellular | 2.7.8.13 | MetaCyc_GJES_299_MONOMER | -
MNXR62354_i | H(+) + N-acetylmuramoyl-L-alanyl-D-glutamyl-L-lysyl-D-alanine-diphosphoundecaprenyl-N-acetylglucosamine + UDP ⇌ N-acetylmuramoyl-L-alanyl-γ-D-glutamyl-L-lysyl- D-alanyl-diphosphoundecaprenol + UDP-N-acetyl-alpha-D-glucosamine(2-) | intracellular | 2.4.1.227 | MetaCyc_GJES_772_MONOMER | -
MNXR62270_i | H(+) + N-acetylglucosamine--N-acetylmuramyl-(pentapeptide) pyrophosphoryl-decaprenol + UDP ⇌ N-acetylmuramoyl-pentapeptide-diphospho-decaprenol + UDP-N-acetyl-alpha-D-glucosamine(2-) | intracellular | 2.4.1.227 | MetaCyc_GJES_772_MONOMER | -
MNXR62269_i | UDP-N-acetylmuramoyl-L-alanyl-D-glutamyl-6-carboxy-L-lysyl-D-alanyl-D-alanine + trans,octacis-decaprenyl phosphate ⇌ N-acetylmuramoyl-pentapeptide-diphospho-decaprenol + UMP(2-) | intracellular | 2.7.8.- | MetaCyc_GJES_299_MONOMER | -
MNXR36198_i | UDP-N-acetylmuramoyl-L-alanyl-gamma-D-glutamyl-L-lysyl-D-alanyl-D-alanine(3-) + ditrans,octacis-undecaprenyl phosphate ⇌ undecaprenyldiphosphonato-N-acetylmuramoyl-L-alanyl-D-gamma-glutamyl-L-lysyl-D-alanyl-D-alanine + UMP(2-) | intracellular | 2.7.8.13 | MetaCyc_GJES_299_MONOMER | -
MNXR62606_i | H2O + Asn-tRNA(Asn) ⇌ 2 H(+) + L-asparagine zwitterion + tRNA(Asn) | intracellular | 3.1.1.29 | MetaCyc_GJES_794_MONOMER | -
MNXR61873_i | H2O + N-substituted aminoacyl-tRNA ⇌ an N-substituted amino acid + polynucleotide | intracellular | 3.1.1.29 | MetaCyc_GJES_794_MONOMER | -
MNXR63853_i | polynucleotide ⇌ tRNA containing 5,6-dihydrouridine | intracellular | - | MetaCyc_GJES_218_MONOMER | -
MNXR62415_i | H2O + an N-acetyl-D-galactosalaminyl-[glycoprotein] ⇌ Polysaccharide + N-acetyl-beta-D-galactosamine | intracellular | 3.2.1.52 | MetaCyc_GJES_621_MONOMER | -
MNXR62645_i | H2O + beta-D-GlcpNAc-(1->4)-beta-D-GlcpNAc-(1->4)-beta-D-GlcpNAc ⇌ N-acetyl-D-glucosamine + N,N'-diacetylchitobiose | intracellular | 3.2.1.52 | MetaCyc_GJES_621_MONOMER | -
MNXR61712_i | an N-acetyl-β-D-hexosaminide + H2O ⇌ an N-acetyl-β-D-hexosamine + A | intracellular | 3.2.1.52 | MetaCyc_GJES_621_MONOMER | -
MNXR2316_i | (6R)-5,10-methenyltetrahydrofolate + ADP + phosphate ⇌ (6S)-5-formyltetrahydrofolate(2-) + ATP | intracellular | 6.3.3.2 | - | -
Glycerophosphodiester glycerophosphohydrolase | H2O + glycerol 1-phosphodiester ⇌ H(+) + sn-glycerol 3-phosphate(2-) + a primary alcohol | intracellular | 3.1.4.46 | MetaCyc_GJES_236_MONOMER | -
Carboxylic-ester hydrolase | H(+) + fatty acid anion + a primary alcohol ⇌ carboxylic ester + H2O | intracellular | 3.1.1.1 | MetaCyc_GJES_647_MONOMER | -
RXN-13805 | hexadecanedioyl-CoA: C37H60N7O19P3S + sn-glycerol 3-phosphate(2-) ⇌ CoA + 1-C16:0-DCA-2-LPA: C19H35O9P | intracellular | - | MetaCyc_GJES_321_MONOMER | -
MNXR55516_i | Ubiquinone-8 + sn-glycerol 3-phosphate(2-) ⇌ ubiquinol-8 + glycerone phosphate | intracellular | 1.1.5.3, 1.1.99.5 | MetaCyc_GJES_237_MONOMER | -
MNXR49865_i | glycerone phosphate + an electron-transfer-related quinol ⇌ an electron-transfer-related quinone + sn-glycerol 3-phosphate(2-) | intracellular | 1.1.5.3 | MetaCyc_GJES_237_MONOMER | -
MNXR63900_i | L-glutamine residue + sn-glycerol 3-phosphate(2-) ⇌ an ubiquinol + glycerone phosphate | intracellular | 1.1.5.3 | - | -
MNXR63856_i | sn-glycerol 1-phosphate(2-) + a diacylglycerol prolipoprotein ⇌ a prolipoprotein + sn-glycerol 3-phosphate(2-) | intracellular | - | MetaCyc_GJES_353_MONOMER | -
MNXR61799_i | a prolipoprotein + H2O ⇌ a cleaved lipoprotein signal peptide + lipoprotein | intracellular | 3.4.23.36 | MetaCyc_GJES_469_MONOMER | -
acyl-ACP:sn-glycerol-3-phosphate 1-O-acyltransferase | sn-glycerol 3-phosphate(2-) + acyl-[acyl-carrier protein] ⇌ 1-acyl-sn-glycerol 3-phosphate + holo-[acyl-carrier protein] | intracellular | 2.3.1.15 | MetaCyc_GJES_321_MONOMER | -
MNXR63931_i | a 1,2-diacylglycerol-3-phosphate + holo-[acyl-carrier protein] ⇌ 1-acyl-sn-glycerol 3-phosphate + a 2,3,4-saturated fatty acyl-[acp] | intracellular | 2.3.1.51 | MetaCyc_GJES_36_MONOMER | -
acyl-ACP:1-acyl-sn-glycerol-3-phosphate 2-O-acyltransferase | a 1,2-diacylglycerol-3-phosphate + holo-[acyl-carrier protein] ⇌ 1-acyl-sn-glycerol 3-phosphate + acyl-[acyl-carrier protein] | intracellular | 2.3.1.51 | MetaCyc_GJES_36_MONOMER | -
MNXR38007_i | 1-palmitoyl-sn-glycerol 3-phosphate + a palmitoyl-[acp] ⇌ dipalmitoyl phosphatidate + holo-[acyl-carrier protein] | intracellular | 2.3.1.51 | MetaCyc_GJES_36_MONOMER | -
MNXR49336_i | peptidylproline (ω = 180) ⇌ peptidylproline (ω = 0) | intracellular | 5.2.1.8 | MetaCyc_GJES_402_MONOMER or MetaCyc_GJES_611_MONOMER | -
MNXR62348_i | a peptidoglycan dimer (meso-diaminopimelate containing) + 2 H2O ⇌ a peptidoglycan with D,D cross-links (meso-diaminopimelate containing) + 2 D-alanine zwitterion + Undecaprenyl diphosphate | intracellular | 3.4.16.4 | MetaCyc_GJES_582_MONOMER or MetaCyc_GJES_603_MONOMER | -
MNXR62278_i | H(+) + a peptidoglycan with D,D cross-link (S. aureus) + 4 D-alanine zwitterion + Undecaprenyl diphosphate ⇌ 2 a peptidoglycan dimer (S. aureus) + 3 H2O | intracellular | 3.4.16.4 | MetaCyc_GJES_582_MONOMER or MetaCyc_GJES_603_MONOMER | -
MNXR19851_i | D-alanine zwitterion + a N-acetylglucosamine--N-acetylmuramyl-(tetrapeptide) pyrophosphoryl-undecaprenol ⇌ a lipid II + H2O | intracellular | 3.4.16.4 | MetaCyc_GJES_582_MONOMER or MetaCyc_GJES_603_MONOMER | -
MNXR62358_i | H(+) + a peptidoglycan with D,D cross-link (E. faecium) + 4 D-alanine zwitterion + Undecaprenyl diphosphate ⇌ 2 a peptidoglycan dimer (E. faeciums) + 3 H2O | intracellular | 3.4.16.4 | MetaCyc_GJES_582_MONOMER or MetaCyc_GJES_603_MONOMER | -
MNXR21182_i | 4 H2O + 2 a peptidoglycan dimer (mycobacteria) ⇌ H(+) + a peptidoglycan with D,D cross-links (mycobacteria) + 4 D-alanine zwitterion + ω, mono-trans,octa-cis-decaprenyl diphosphate | intracellular | - | - | -
MNXR21372_i | H(+) + ω, mono-trans,octa-cis-decaprenyl diphosphate + a peptidoglycan dimer (mycobacteria) ⇌ 2 N-acetylglucosamine--N-acetylmuramyl-(pentapeptide) pyrophosphoryl-decaprenol | intracellular | 2.4.1.- | - | -
MNXR21181_i | 4 H2O + 2 a peptidoglycan dimer (mycobacteria) ⇌ H(+) + a peptidoglycan with L,D cross-links (mycobacteria) + 4 D-alanine zwitterion + ω, mono-trans,octa-cis-decaprenyl diphosphate | intracellular | - | - | -
MNXR63920_i | H(+) + a peptidoglycan dimer (meso-diaminopimelate containing) + Undecaprenyl diphosphate ⇌ 2 N-acetylmuramoyl-L-alanyl-D-glutamyl-meso-2,6-diaminopimelyl-D-alanyl-D-alanine-diphosphoundecaprenyl-N-acetylglucosamine | intracellular | 2.4.1.129 | - | -
MNXR61525_i | undecaprenyldiphosphonato-N-acetyl-(N-acetylglucosaminyl)muramoyl-L-alanyl-gamma-D-glutamyl-L-lysyl-D-alanyl-D-alanine + peptidoglycan ⇌ peptidoglycan + Undecaprenyl diphosphate | intracellular | 2.4.1.129 | - | -
MNXR24138_i | a DNA containing a apyrimidinic site ⇌ a damaged DNA pyrimidine | intracellular | 4.2.99.18 | MetaCyc_GJES_751_MONOMER | -
MNXR32942_i | aldehydo-D-xylose ⇌ D-xylulose | intracellular | 5.3.1.5 | - | -
MNXR5372_i | H(+) + D-xylulose 5-phosphate(2-) + ADP ⇌ ATP + D-xylulose | intracellular | 2.7.1.17 | MetaCyc_GJES_544_MONOMER | -
MNXR20028_i | a 3'-terminal unsaturated sugar + a 5'-phosphopolynucleotide ⇌ a DNA containing abasic site | intracellular | 4.2.99.18 | MetaCyc_GJES_751_MONOMER | -
MNXR24324_i | AMP + RNase II substrate with no poly-A tail ⇌ RNase II poly-A substrate mRNA | intracellular | 3.1.13.1 | MetaCyc_GJES_760_MONOMER | -
MNXR63873_i | single-stranded DNA ⇌ a short RNA Segment | intracellular | 2.7.7.- | MetaCyc_GJES_714_MONOMER | -
MNXR20567_i | H(+) + N-acetyl-D-glucosamine 6-phosphate + ADP ⇌ N-acetyl-beta-D-glucosamine + ATP | intracellular | 2.7.1.59 | MetaCyc_GJES_840_MONOMER | -
MNXR63890_i | N-acetyl-beta-D-glucosamine + 1,6-anhydro-N-acetyl-beta-muramate ⇌ N-acetyl-β-D-glucosamine(anhydrous)-N-acetylmuramate + H2O | intracellular | 3.2.1.52 | MetaCyc_GJES_621_MONOMER | -
MNXR24228_i | GlcNAc-1,6-anhMurNAc-L-Ala-γ-D-Glu-DAP-D-Ala + H2O ⇌ N-acetyl-β-D-glucosamine(anhydrous)-N-acetylmuramate + L-alanyl-gamma-D-glutamyl-meso-diaminopimelate-D-alanine | intracellular | 3.5.1.28 | MetaCyc_GJES_525_MONOMER or MetaCyc_GJES_627_MONOMER or MetaCyc_GJES_667_MONOMER | -
MNXR63871_i | ADP + single-stranded DNA + phosphate ⇌ a supercoiled duplex DNA + ATP | intracellular | - | MetaCyc_GJES_107_MONOMER or MetaCyc_GJES_581_MONOMER | -
Formyl-L-methionyl peptide amidohydrolase | H2O + formyl-L-methionyl peptide ⇌ H(+) + formate + methionyl peptide | intracellular | 3.5.1.88 | MetaCyc_GJES_62_MONOMER | -
MNXR62026_i | (6S)-5,6,7,8-tetrahydrofolate + N-formylmethionyl-tRNA(fMet) ⇌ 10-formyltetrahydrofolate(2-) + L-methionyl-tRNA(fMet) | intracellular | 2.1.2.9 | MetaCyc_GJES_61_MONOMER | -
MNXR20180_i | crotonoyl-CoA(4-) + a reduced electron-transfer flavoprotein ⇌ an oxidized electron-transfer flavoprotein + butanoyl-CoA | intracellular | 1.3.8.1 | - | -
MNXR61623_i | acetoacetate + butanoyl-CoA ⇌ butyrate + acetoacetyl-CoA | intracellular | 2.8.3.9 | - | -
ATP:protein phosphotransferase | ATP + protein polypeptide chain ⇌ a phosphoprotein + ADP | intracellular | 2.7.1.13, 2.7.11.1, 2.7.11.10, 2.7.11.11, 2.7.11.12, 2.7.11.13, 2.7.11.17, 2.7.11.21, 2.7.11.22, 2.7.11.24, 2.7.11.25, 2.7.11.30, 2.7.11.8, 2.7.11.9, 2.7.12.1, 2.7.12.2 | MetaCyc_GJES_649_MONOMER or MetaCyc_GJES_60_MONOMER | -
BIOMASS_REACTION | glycine + L-tyrosine zwitterion + L-aspartate(1-) + L-lysinium(1+) + L-threonine zwitterion + L-isoleucine zwitterion + L-leucine zwitterion + L-valine zwitterion + L-argininium(1+) + L-asparagine zwitterion + glutamate(1-) + L-glutamine zwitterion + L-proline + L-histidine zwitterion + L-alanine zwitterion + L-serine + L-cysteine zwitterion + L-methionine zwitterion + L-phenylalanine + L-tryptophan zwitterion + AMP + GMP(3-) + CMP + UMP(2-) + dAMP + dGMP(2-) + dCMP(2-) + dTMP + glycogen + ATP → ADP + phosphate + biomass | biomass | - | - | -